Transport in Anaeroglobus geminatus (metagenomic species pangenome msp_1034)
Subsystem of Gut microbiome atlas model msp_1034, a genome-scale metabolic model of Anaeroglobus geminatus (metagenomic species pangenome msp_1034). It holds 152 reactions.
The model file names no subsystems; reactions are grouped by the subsystem or pathway that their identifiers have in BiGG, VMH, KEGG or MetaCyc, so a group may be only a fragment of its pathway.

- Cl- [boundary] <-> Cl- [cytosol]. t_Cl, no gene assigned.
- Sulfate [boundary] <-> Sulfate [cytosol]. t_Sulfate, no gene assigned.
- Cu2+ [boundary] <-> Cu2+ [cytosol]. t_Cu2+, no gene assigned.
- Mg [boundary] <-> Mg [cytosol]. t_Mg, no gene assigned.
- Ca2+ [boundary] <-> Ca2+ [cytosol]. t_Ca2+, no gene assigned.
- NH3 [boundary] <-> NH3 [cytosol]. t_NH3, no gene assigned.
- H2O [boundary] <-> H2O [cytosol]. t_H2O, no gene assigned.
- Biomass [boundary] <-> Biomass [cytosol]. t_Biomass, no gene assigned.
- Butyrate [boundary] <-> Butyrate [cytosol]. t_Butyrate, no gene assigned.
- D-Lactate [boundary] <-> D-Lactate [cytosol]. t_D-Lactate, no gene assigned.
- Formate [boundary] <-> Formate [cytosol]. t_Formate, no gene assigned.
- H2 [boundary] <-> H2 [cytosol]. t_H2, no gene assigned.
- L-Lactate [boundary] <-> L-Lactate [cytosol]. t_L-Lactate, no gene assigned.
- Nitrite [boundary] <-> Nitrite [cytosol]. t_Nitrite, no gene assigned.
- Phosphate [boundary] <-> Phosphate [cytosol]. t_Phosphate, no gene assigned.
- Propionate [boundary] <-> Propionate [cytosol]. t_Propionate, no gene assigned.
- O2 [boundary] <-> O2 [cytosol]. t_O2, no gene assigned.
- D-Glucose [boundary] <-> D-Glucose [cytosol]. t_D-Glucose, no gene assigned.
- CO2 [boundary] <-> CO2 [cytosol]. t_CO2, no gene assigned.
- Acetate [boundary] <-> Acetate [cytosol]. t_Acetate, no gene assigned.
- Succinate [boundary] <-> Succinate [cytosol]. t_Succinate, no gene assigned.
- (S,S)-2,3-Butanediol [boundary] <-> (S,S)-2,3-Butanediol [cytosol]. t_(S,S)-2,3-Butanediol, no gene assigned.
- H2S [boundary] <-> H2S [cytosol]. t_H2S, no gene assigned.
- Fe2+ [boundary] <-> Fe2+ [cytosol]. t_Fe2, no gene assigned.
- fe3 [boundary] <-> fe3 [cytosol]. t_fe3, no gene assigned.
- Acetaldehyde [boundary] <-> Acetaldehyde [cytosol]. t_Acetaldehyde, no gene assigned.
- Adenosine [boundary] <-> Adenosine [cytosol]. t_Adenosine, no gene assigned.
- AMP [boundary] <-> AMP [cytosol]. t_AMP, no gene assigned.
- BIOT [boundary] <-> BIOT [cytosol]. t_BIOT, no gene assigned.
- Cytidine [boundary] <-> Cytidine [cytosol]. t_Cytidine, no gene assigned.
- Cytosine [boundary] <-> Cytosine [cytosol]. t_Cytosine, no gene assigned.
- D-Alanine [boundary] <-> D-Alanine [cytosol]. t_DAlanine, no gene assigned.
- Deoxyadenosine [boundary] <-> Deoxyadenosine [cytosol]. t_Deoxyadenosine, no gene assigned.
- Deoxycytidine [boundary] <-> Deoxycytidine [cytosol]. t_Deoxycytidine, no gene assigned.
- Deoxyguanosine [boundary] <-> Deoxyguanosine [cytosol]. t_Deoxyguanosine, no gene assigned.
- Deoxyinosine [boundary] <-> Deoxyinosine [cytosol]. t_Deoxyinosine, no gene assigned.
- Deoxyuridine [boundary] <-> Deoxyuridine [cytosol]. t_Deoxyuridine, no gene assigned.
- D-Ribose [boundary] <-> D-Ribose [cytosol]. t_DRibose, no gene assigned.
- D-Serine [boundary] <-> D-Serine [cytosol]. t_DSerine, no gene assigned.
- GLUM [boundary] <-> GLUM [cytosol]. t_GLUM, no gene assigned.
- Glycerol [boundary] <-> Glycerol [cytosol]. t_Glycerol, no gene assigned.
- GSH [boundary] <-> GSH [cytosol]. t_GSH, no gene assigned.
- Guanine [boundary] <-> Guanine [cytosol]. t_Guanine, no gene assigned.
- H2S2O3 [boundary] <-> H2S2O3 [cytosol]. t_H2S2O3, no gene assigned.
- Heme [boundary] <-> Heme [cytosol]. t_Heme, no gene assigned.
- Homocysteine [boundary] <-> Homocysteine [cytosol]. t_Homocysteine, no gene assigned.
- HYXN [boundary] <-> HYXN [cytosol]. t_HYXN, no gene assigned.
- Inosine [boundary] <-> Inosine [cytosol]. t_Inosine, no gene assigned.
- LACT [boundary] <-> LACT [cytosol]. t_LACT, no gene assigned.
- L-Alanine [boundary] <-> L-Alanine [cytosol]. t_LAlanine, no gene assigned.
- L-Arginine [boundary] <-> L-Arginine [cytosol]. t_LArginine, no gene assigned.
- L-Asparagine [boundary] <-> L-Asparagine [cytosol]. t_LAsparagine, no gene assigned.
- L-Aspartate [boundary] <-> L-Aspartate [cytosol]. t_LAspartate, no gene assigned.
- L-Cysteine [boundary] <-> L-Cysteine [cytosol]. t_LCysteine, no gene assigned.
- L-Glutamate [boundary] <-> L-Glutamate [cytosol]. t_LGlutamate, no gene assigned.
- L-Glutamine [boundary] <-> L-Glutamine [cytosol]. t_LGlutamine, no gene assigned.
- L-Histidine [boundary] <-> L-Histidine [cytosol]. t_LHistidine, no gene assigned.
- L-Inositol [boundary] <-> L-Inositol [cytosol]. t_LInositol, no gene assigned.
- L-Isoleucine [boundary] <-> L-Isoleucine [cytosol]. t_LIsoleucine, no gene assigned.
- L-Leucine [boundary] <-> L-Leucine [cytosol]. t_LLeucine, no gene assigned.
- L-Lysine [boundary] <-> L-Lysine [cytosol]. t_LLysine, no gene assigned.
- L-Methionine [boundary] <-> L-Methionine [cytosol]. t_LMethionine, no gene assigned.
- L-Phenylalanine [boundary] <-> L-Phenylalanine [cytosol]. t_LPhenylalanine, no gene assigned.
- L-Threonine [boundary] <-> L-Threonine [cytosol]. t_LThreonine, no gene assigned.
- L-Tryptophan [boundary] <-> L-Tryptophan [cytosol]. t_LTryptophan, no gene assigned.
- L-Tyrosine [boundary] <-> L-Tyrosine [cytosol]. t_LTyrosine, no gene assigned.
- L-Valine [boundary] <-> L-Valine [cytosol]. t_LValine, no gene assigned.
- Niacin [boundary] <-> Niacin [cytosol]. t_Niacin, no gene assigned.
- Ornithine [boundary] <-> Ornithine [cytosol]. t_Ornithine, no gene assigned.
- PPi [boundary] <-> PPi [cytosol]. t_PPi, no gene assigned.
- Pyridoxol [boundary] <-> Pyridoxol [cytosol]. t_Pyridoxol, no gene assigned.
- XAN [boundary] <-> XAN [cytosol]. t_XAN, no gene assigned.
- 5'-Deoxyadenosine [boundary] <-> 5'-Deoxyadenosine [cytosol]. t_5Deoxyadenosine, no gene assigned.
- Acetoacetate [boundary] <-> Acetoacetate [cytosol]. t_Acetoacetate, no gene assigned.
- Calomide [boundary] <-> Calomide [cytosol]. t_Calomide, no gene assigned.
- Cbl [boundary] <-> Cbl [cytosol]. t_Cbl, no gene assigned.
- Citrate [boundary] <-> Citrate [cytosol]. t_Citrate, no gene assigned.
- Cys-Gly [boundary] <-> Cys-Gly [cytosol]. t_CysGly, no gene assigned.
- Glycine [boundary] <-> Glycine [cytosol]. t_Glycine, no gene assigned.
- Glycolaldehyde [boundary] <-> Glycolaldehyde [cytosol]. t_Glycolaldehyde, no gene assigned.
- L-Proline [boundary] <-> L-Proline [cytosol]. t_LProline, no gene assigned.
- Methanol [boundary] <-> Methanol [cytosol]. t_Methanol, no gene assigned.
- N-Acetyl-D-glucosamine [boundary] <-> N-Acetyl-D-glucosamine [cytosol]. t_NAcetylDglucosamine, no gene assigned.
- PM [boundary] <-> PM [cytosol]. t_PM, no gene assigned.
- Putrescine [boundary] <-> Putrescine [cytosol]. t_Putrescine, no gene assigned.
- Pyridoxal [boundary] <-> Pyridoxal [cytosol]. t_Pyridoxal, no gene assigned.
- Riboflavin [boundary] <-> Riboflavin [cytosol]. t_Riboflavin, no gene assigned.
- Sorbitol [boundary] <-> Sorbitol [cytosol]. t_Sorbitol, no gene assigned.
- Spermidine [boundary] <-> Spermidine [cytosol]. t_Spermidine, no gene assigned.
- Sucrose [boundary] <-> Sucrose [cytosol]. t_Sucrose, no gene assigned.
- Taurine [boundary] <-> Taurine [cytosol]. t_Taurine, no gene assigned.
- Thiamin [boundary] <-> Thiamin [cytosol]. t_Thiamin, no gene assigned.
- Thymidine [boundary] <-> Thymidine [cytosol]. t_Thymidine, no gene assigned.
- Uracil [boundary] <-> Uracil [cytosol]. t_Uracil, no gene assigned.
- Uridine [boundary] <-> Uridine [cytosol]. t_Uridine, no gene assigned.
- Mn2+ [boundary] <-> Mn2+ [cytosol]. t_Mn2+, no gene assigned.
- Formaldehyde [boundary] <-> Formaldehyde [cytosol]. t_Formaldehyde, no gene assigned.
- Fumarate [boundary] <-> Fumarate [cytosol]. t_Fumarate, no gene assigned.
- Oxidized glutathione [boundary] <-> Oxidized glutathione [cytosol]. t_Oxidized glutathione, no gene assigned.
- Adenine [boundary] <-> Adenine [cytosol]. t_Adenine, no gene assigned.
- Nicotinamide [boundary] <-> Nicotinamide [cytosol]. t_Nicotinamide, no gene assigned.
- 4-Hydroxybenzoate [boundary] <-> 4-Hydroxybenzoate [cytosol]. t_4-Hydroxybenzoate, no gene assigned.
- Co2+ [boundary] <-> Co2+ [cytosol]. t_Co2+, no gene assigned.
- D-Glutamate [boundary] <-> D-Glutamate [cytosol]. t_D-Glutamate, no gene assigned.
- Chorismate [boundary] <-> Chorismate [cytosol]. t_Chorismate, no gene assigned.
- Folate [boundary] <-> Folate [cytosol]. t_Folate, no gene assigned.
- N-Acetyl-D-mannosamine [boundary] <-> N-Acetyl-D-mannosamine [cytosol]. t_N-Acetyl-D-mannosamine, no gene assigned.
- Siroheme [boundary] <-> Siroheme [cytosol]. t_Siroheme, no gene assigned.
- Menaquinone 7 [boundary] <-> Menaquinone 7 [cytosol]. t_Menaquinone 7, no gene assigned.
- NADH [cytosol] + 5 H+ [cytosol] + Menaquinone 7 [cytosol] -> NAD [cytosol] + mql7 [cytosol] + 4 H+ [extracellularC]. NADH dehydrogenase (menaquinone-7 & 4 protons) (EC 1.6.5.3), no gene assigned.
- NADH [cytosol] + 3 H+ [cytosol] + Menaquinone 7 [cytosol] -> NAD [cytosol] + mql7 [cytosol] + 2 H+ [extracellularC]. NADH dehydrogenase (Menaquinone 7 & 2 protons), no gene assigned.
- 2-Demethylmenaquinone 8 [boundary] <-> 2-Demethylmenaquinone 8 [cytosol]. t_2-Demethylmenaquinone 8, no gene assigned.
- NADH [cytosol] + 2-Demethylmenaquinone 8 [cytosol] + H+ [extracellularC] -> NAD [cytosol] + 2-Demethylmenaquinol 8 [cytosol]. NADH dehydrogenase (demethylmenaquinone-8 & 3 protons) (periplasm) (EC 1.6.5.3), no gene assigned.
- NADH [cytosol] + 3.8 H+ [cytosol] + 2-Demethylmenaquinone 8 [cytosol] -> NAD [cytosol] + 2-Demethylmenaquinol 8 [cytosol] + 2.8 H+ [extracellularC]. NADH dehydrogenase (demethylmenaquinone-8 & 2.8 protons) (EC 1.6.5.3), no gene assigned.
- Menaquinone 8 [boundary] <-> Menaquinone 8 [cytosol]. t_Menaquinone 8, no gene assigned.
- NADH [cytosol] + 4 H+ [cytosol] + Menaquinone 8 [cytosol] -> NAD [cytosol] + Menaquinol 8 [cytosol] + 3 H+ [extracellularC]. NADH dehydrogenase (menaquinone-8 & 3 protons) (periplasm) (EC 1.6.5.3), no gene assigned.
- NADH [cytosol] + 3 H+ [cytosol] + Menaquinone 8 [cytosol] -> NAD [cytosol] + Menaquinol 8 [cytosol] + 2 H+ [extracellularC]. NADH dehydrogenase (menaquinone-8 & 2 protons) (EC 1.6.5.3), no gene assigned.
- Ubiquinone-8 [boundary] <-> Ubiquinone-8 [cytosol]. t_Ubiquinone-8, no gene assigned.
- 2-Oxobutyrate [boundary] <-> 2-Oxobutyrate [cytosol]. t_2-Oxobutyrate, no gene assigned.
- 3MOP [boundary] <-> 3MOP [cytosol]. t_3MOP, no gene assigned.
- ABEE [boundary] <-> ABEE [cytosol]. t_ABEE, no gene assigned.
- Neu5Ac [boundary] <-> Neu5Ac [cytosol]. t_Neu5Ac, no gene assigned.
- Glycerol-3-phosphate [boundary] <-> Glycerol-3-phosphate [cytosol]. t_Glycerol-3-phosphate, no gene assigned.
- H+ [boundary] <-> H+ [cytosol]. t_H+, no gene assigned.
- indol [boundary] <-> indol [cytosol]. t_indol, no gene assigned.
- Nicotinamide ribonucleotide [boundary] <-> Nicotinamide ribonucleotide [cytosol]. t_Nicotinamide ribonucleotide, no gene assigned.
- PAN [boundary] <-> PAN [cytosol]. t_PAN, no gene assigned.
- Pyridoxal phosphate [boundary] <-> Pyridoxal phosphate [cytosol]. t_Pyridoxal phosphate, no gene assigned.
- Zn2+ [boundary] <-> Zn2+ [cytosol]. t_Zn2+, no gene assigned.
- 1,2-Diacyl-sn-glycerol dioctadecanoyl [boundary] <-> 1,2-Diacyl-sn-glycerol dioctadecanoyl [cytosol]. t_1,2-Diacyl-sn-glycerol dioctadecanoyl, no gene assigned.
- meso-2,6-Diaminopimelate [boundary] <-> meso-2,6-Diaminopimelate [cytosol]. t_meso-2,6-Diaminopimelate, no gene assigned.
- L-Serine [boundary] <-> L-Serine [cytosol]. t_L-Serine, no gene assigned.
- D-Fructose [boundary] <-> D-Fructose [cytosol]. t_D-Fructose, no gene assigned.
- D-Mannose [boundary] <-> D-Mannose [cytosol]. t_D-Mannose, no gene assigned.
- Oxalate [boundary] <-> Oxalate [cytosol]. t_Oxalate, no gene assigned.
- beta D-Galactose [boundary] <-> beta D-Galactose [cytosol]. t_beta D-Galactose, no gene assigned.
- L-Fucose [boundary] <-> L-Fucose [cytosol]. t_L-Fucose, no gene assigned.
- octanoate [boundary] <-> octanoate [cytosol]. t_octanoate, no gene assigned.
- Melibiose [boundary] <-> Melibiose [cytosol]. t_Melibiose, no gene assigned.
- Amylose [boundary] <-> Amylose [cytosol]. t_Amylose, no gene assigned.
- Melitose [boundary] <-> Melitose [cytosol]. t_Raffinose_Melitose, no gene assigned.
- Isovaleric acid [boundary] <-> Isovaleric acid [cytosol]. t_Isovaleric_acid, no gene assigned.
- Nitrous oxide [boundary] <-> Nitrous oxide [cytosol]. t_Nitrous_oxide, no gene assigned.
- H2O2 [boundary] <-> H2O2 [cytosol]. t_H2O2, no gene assigned.
- NO [boundary] <-> NO [cytosol]. t_Nitric_oxide, no gene assigned.
- NADH [cytosol] + 4 H+ [cytosol] + Ubiquinone-8 [cytosol] -> NAD [cytosol] + Ubiquinol-8 [cytosol] + 3 H+ [extracellularC]. NADH dehydrogenase (ubiquinone-8 & 3 protons) (periplasm) (EC 1.6.5.3), no gene assigned.
- QH2 [cytosol] -> Q [cytosol] + 2 H+ [extracellularC]. NADH:ubiquinone oxidoreductase (EC 1.6.5.3, 1.6.99.3), no gene assigned.
- NADH [cytosol] + 5 H+ [cytosol] + Ubiquinone-8 [cytosol] -> NAD [cytosol] + Ubiquinol-8 [cytosol] + 4 H+ [extracellularC]. NADH dehydrogenase (ubiquinone-8 & 4 protons) (EC 1.6.5.3), no gene assigned.
- NADH [cytosol] + 5 H+ [cytosol] + methylmenaquinone 7 [cytosol] -> NAD [cytosol] + methymenaquinol 7 [cytosol] + 4 H+ [extracellularC]. NADH dehydrogenase (methylmenaquinone-7 & 4 protons) (EC 1.6.5.3), no gene assigned.
- NADH [cytosol] + 4.5 H+ [cytosol] + Ubiquinone-8 [cytosol] -> NAD [cytosol] + Ubiquinol-8 [cytosol] + 3.5 H+ [extracellularC]. NADH dehydrogenase (ubiquinone-8 & 3.5 protons) (EC 1.6.5.3), no gene assigned.
- Sulfite [boundary] <-> Sulfite [cytosol]. t_Sulfite, no gene assigned.
- N2 [boundary] <-> N2 [cytosol]. t_Nitrogen, no gene assigned.